Arginine and proline metabolism - Legionella pneumophila subsp. pneumophila Lorraine (serogroup 1)
KEGG pathway lpo00330
Organism: Legionella pneumophila subsp. pneumophila Lorraine (serogroup 1) (Prokaryotes > Bacteria > other Gammaproteobacteria > Legionella)
Projected from a reference pathway through KEGG orthologs, so not all of it need apply to this organism.
Class: Metabolism > Amino acid metabolism

Proline biosynthesis, glutamate => proline (module M00015, complete in this genome)
1. L-Glutamate => L-Glutamyl 5-phosphate. ATP + L-Glutamate <=> ADP + L-Glutamyl 5-phosphate (R00239, EC 2.7.2.11). Catalysed by glutamate 5-kinase: proB (LPO_1627).
2. L-Glutamyl 5-phosphate => L-Glutamate 5-semialdehyde. L-Glutamate 5-semialdehyde + Orthophosphate + NADP+ <=> L-Glutamyl 5-phosphate + NADPH + H+ (R03313, EC 1.2.1.41). Catalysed by glutamate-5-semialdehyde dehydrogenase: proA (LPO_1626).
3. L-Glutamate 5-semialdehyde <=> (S)-1-Pyrroline-5-carboxylate. L-Glutamate 5-semialdehyde <=> (S)-1-Pyrroline-5-carboxylate + H2O (R03314). Non-enzymatic.
4. (S)-1-Pyrroline-5-carboxylate <=> L-Proline. L-Proline + NADP+ <=> (S)-1-Pyrroline-5-carboxylate + NADPH + H+ (R01251, EC 1.5.1.2). Catalysed by pyrroline-5-carboxylate reductase: proC (LPO_2114).

Proline degradation, proline => glutamate (module M00970, complete in this genome)
1. L-Proline => (S)-1-Pyrroline-5-carboxylate. L-Proline + Quinone <=> (S)-1-Pyrroline-5-carboxylate + Hydroquinone (R01253, EC 1.5.5.2). Catalysed by RHH-type transcriptional regulator, proline utilization regulon repressor / proline dehydrogenase / delta 1-pyrroline-5-carboxylate dehydrogenase: putA (LPO_1730).
2. (S)-1-Pyrroline-5-carboxylate <=> L-Glutamate 5-semialdehyde. L-Glutamate 5-semialdehyde <=> (S)-1-Pyrroline-5-carboxylate + H2O (R03314). Non-enzymatic.
3. L-Glutamate 5-semialdehyde => L-Glutamate. L-Glutamate 5-semialdehyde + NADP+ + H2O <=> L-Glutamate + NADPH + H+ (R13148, EC 1.2.1.88). Catalysed by RHH-type transcriptional regulator, proline utilization regulon repressor / proline dehydrogenase / delta 1-pyrroline-5-carboxylate dehydrogenase: putA.

Arginine succinyltransferase pathway, arginine => glutamate (module M00879, partly present)
1. L-Arginine => N2-Succinyl-L-arginine. Succinyl-CoA + L-Arginine <=> CoA + N2-Succinyl-L-arginine (R00832, EC 2.3.1.109). Catalysed by arginine N-succinyltransferase: astA (LPO_1740).
2. N2-Succinyl-L-arginine => N2-Succinyl-L-ornithine. N2-Succinyl-L-arginine + 2 H2O <=> N2-Succinyl-L-ornithine + CO2 + 2 Ammonia (R04189, EC 3.5.3.23). Catalysed by succinylarginine dihydrolase: astB (LPO_1742).
3. N2-Succinyl-L-ornithine => N-Succinyl-L-glutamate 5-semialdehyde. Reaction R04217. No gene is listed for this step.
4. N-Succinyl-L-glutamate 5-semialdehyde => N-Succinyl-L-glutamate. N-Succinyl-L-glutamate 5-semialdehyde + NAD+ + H2O <=> N-Succinyl-L-glutamate + NADH + H+ (R05049, EC 1.2.1.71). Catalysed by succinylglutamic semialdehyde dehydrogenase: astD (LPO_1741).
5. N-Succinyl-L-glutamate => L-Glutamate. Reaction R00411. No gene is listed for this step.

Further reactions
L-Arginine => Agmatine. L-Arginine <=> Agmatine + CO2 (R00566, EC 4.1.1.19). Catalysed by arginine decarboxylase: speA (LPO_0006).
(S)-1-Pyrroline-5-carboxylate <=> L-Proline. L-Proline + NAD+ <=> (S)-1-Pyrroline-5-carboxylate + NADH + H+ (R01248, EC 1.5.1.2). Catalysed by pyrroline-5-carboxylate reductase: proC.
4-Guanidinobutanamide => 4-Guanidinobutanoate. 4-Guanidinobutanamide + H2O <=> 4-Guanidinobutanoate + Ammonia (R03180, EC 3.5.1.4). Catalysed by amidase: LPO_2434, LPO_3154, LPO_1531.
Agmatine => N-Carbamoylputrescine. Agmatine + H2O <=> N-Carbamoylputrescine + Ammonia (R01416, EC 3.5.3.12). Catalysed by agmatine deiminase: LPO_0005.
N-Carbamoylputrescine => Putrescine. N-Carbamoylputrescine + H2O <=> Putrescine + CO2 + Ammonia (R01152, EC 3.5.1.53). Catalysed by N-carbamoylputrescine amidase: LPO_0007.
L-Glutamate 5-semialdehyde => L-Glutamate. L-Glutamate 5-semialdehyde + NAD+ + H2O <=> L-Glutamate + NADH + H+ (R00245, EC 1.2.1.88). Catalysed by RHH-type transcriptional regulator, proline utilization regulon repressor / proline dehydrogenase / delta 1-pyrroline-5-carboxylate dehydrogenase: putA.
(S)-1-Pyrroline-5-carboxylate => L-Glutamate. (S)-1-Pyrroline-5-carboxylate + NAD+ + 2 H2O <=> L-Glutamate + NADH + H+ (R00707, EC 1.2.1.88). Catalysed by RHH-type transcriptional regulator, proline utilization regulon repressor / proline dehydrogenase / delta 1-pyrroline-5-carboxylate dehydrogenase: putA.
L-1-Pyrroline-3-hydroxy-5-carboxylate => Hydroxyproline. Hydroxyproline + NAD+ <=> L-1-Pyrroline-3-hydroxy-5-carboxylate + NADH + H+ (R03291, EC 1.5.1.2). Catalysed by pyrroline-5-carboxylate reductase: proC.
L-1-Pyrroline-3-hydroxy-5-carboxylate => Hydroxyproline. Hydroxyproline + NADP+ <=> L-1-Pyrroline-3-hydroxy-5-carboxylate + NADPH + H+ (R03293, EC 1.5.1.2). Catalysed by pyrroline-5-carboxylate reductase: proC.
L-4-Hydroxyglutamate semialdehyde => L-erythro-4-Hydroxyglutamate. L-erythro-4-Hydroxyglutamate + NADH + H+ <=> L-4-Hydroxyglutamate semialdehyde + NAD+ + H2O (R05051, EC 1.2.1.88). Catalysed by RHH-type transcriptional regulator, proline utilization regulon repressor / proline dehydrogenase / delta 1-pyrroline-5-carboxylate dehydrogenase: putA.
L-erythro-4-Hydroxyglutamate => (4R)-4-Hydroxy-2-oxoglutarate. L-erythro-4-Hydroxyglutamate + 2-Oxoglutarate <=> (4R)-4-Hydroxy-2-oxoglutarate + L-Glutamate (R05052, EC 2.6.1.1). Catalysed by aspartate aminotransferase: LPO_2614, LPO_0079, aspB (LPO_2740).
L-erythro-4-Hydroxyglutamate => (4R)-4-Hydroxy-2-oxoglutarate. D-Aspartate + (4R)-4-Hydroxy-2-oxoglutarate <=> Oxaloacetate + L-erythro-4-Hydroxyglutamate (R05053, EC 2.6.1.21). Catalysed by D-alanine transaminase: ala (LPO_1523).
L-1-Pyrroline-3-hydroxy-5-carboxylate => L-erythro-4-Hydroxyglutamate. L-1-Pyrroline-3-hydroxy-5-carboxylate + NAD+ + 2 H2O <=> L-erythro-4-Hydroxyglutamate + NADH + H+ (R04444, EC 1.2.1.88). Catalysed by RHH-type transcriptional regulator, proline utilization regulon repressor / proline dehydrogenase / delta 1-pyrroline-5-carboxylate dehydrogenase: putA.
L-1-Pyrroline-3-hydroxy-5-carboxylate => L-erythro-4-Hydroxyglutamate. L-1-Pyrroline-3-hydroxy-5-carboxylate + NADP+ + 2 H2O <=> L-erythro-4-Hydroxyglutamate + NADPH + H+ (R04445, EC 1.2.1.88). Catalysed by RHH-type transcriptional regulator, proline utilization regulon repressor / proline dehydrogenase / delta 1-pyrroline-5-carboxylate dehydrogenase: putA.
Peptide => L-Proline. Peptide + H2O <=> L-Proline + Peptide (R00135, EC 3.4.11.5). Catalysed by proline iminopeptidase: LPO_p0160, LPO_1908.

Modules complete in this genome
Proline biosynthesis, glutamate => proline (M00015)
Proline degradation, proline => glutamate (M00970)
